Pathway: Nucleotide metabolism - Streptomyces sp. NL15-2K
KEGG pathway kbu01232
Organism: Streptomyces sp. NL15-2K (Prokaryotes > Bacteria > Actinomycetota > Streptomyces)
Genes are placed on KEGG's reference pathway by orthology. The organism may not use every step.
Class: Pathway map

[Deoxyribonucleotide biosynthesis, ADP/GDP/CDP/UDP => dATP/dGTP/dCTP/dUTP (module M00053, complete in this genome)]
(1) ADP => dADP. dADP + Thioredoxin disulfide + H2O <=> Thioredoxin + ADP (R02017, EC 1.17.4.1). Catalysed by ribonucleoside-diphosphate reductase alpha chain: Q4V64_34970, Q4V64_38815; ribonucleoside-diphosphate reductase beta chain: Q4V64_34965.
(2) dADP <=> dATP. ATP + dADP <=> ADP + dATP (R01137, EC 2.7.4.6). Catalysed by nucleoside-diphosphate kinase: ndk (Q4V64_16820), Q4V64_24535.
(3) New starting compound: GDP => dGDP. dGDP + Thioredoxin disulfide + H2O <=> GDP + Thioredoxin (R02019, EC 1.17.4.1). Catalysed by ribonucleoside-diphosphate reductase alpha chain: Q4V64_34970, Q4V64_38815; ribonucleoside-diphosphate reductase beta chain: Q4V64_34965.
(4) dGDP <=> dGTP. ATP + dGDP <=> ADP + dGTP (R01857, EC 2.7.4.6). Catalysed by nucleoside-diphosphate kinase: ndk, Q4V64_24535.
(5) New starting compound: CDP => dCDP. dCDP + Thioredoxin disulfide + H2O <=> Thioredoxin + CDP (R02024, EC 1.17.4.1). Catalysed by ribonucleoside-diphosphate reductase alpha chain: Q4V64_34970, Q4V64_38815; ribonucleoside-diphosphate reductase beta chain: Q4V64_34965.
(6) dCDP <=> dCTP. ATP + dCDP <=> ADP + dCTP (R02326, EC 2.7.4.6). Catalysed by nucleoside-diphosphate kinase: ndk, Q4V64_24535.
(7) New starting compound: UDP <=> dUDP. dUDP + Thioredoxin disulfide + H2O <=> Thioredoxin + UDP (R02018, EC 1.17.4.1). Catalysed by ribonucleoside-diphosphate reductase alpha chain: Q4V64_34970, Q4V64_38815; ribonucleoside-diphosphate reductase beta chain: Q4V64_34965.
(8) dUDP <=> dUTP. ATP + dUDP <=> ADP + dUTP (R02331, EC 2.7.4.6). Catalysed by nucleoside-diphosphate kinase: ndk, Q4V64_24535.

[Pyrimidine deoxyribonucleotide biosynthesis, UDP => dTTP (module M00938, complete in this genome)]
(1) UDP <=> dUDP. Reaction R02018 (Q4V64_34970, Q4V64_38815, Q4V64_34965), as in step 7 of module M00053.
(2) dUDP <=> dUTP. Reaction R02331 (ndk, Q4V64_24535), as in step 8 of module M00053.
(3) dUTP => dUMP. dUTP + H2O <=> dUMP + Diphosphate (R02100, EC 3.6.1.23). Catalysed by dUTP diphosphatase: dut (Q4V64_39135).
(4) dUMP => dTMP. 5,10-Methylenetetrahydrofolate + dUMP + NADPH + H+ <=> Tetrahydrofolate + dTMP + NADP+ (R06613, EC 2.1.1.148). Catalysed by thymidylate synthase (FAD): thyX (Q4V64_38455).
(5) dTMP => dTDP. ATP + dTMP <=> ADP + dTDP (R02094, EC 2.7.4.9). Catalysed by dTMP kinase: tmk (Q4V64_29330).
(6) dTDP <=> dTTP. ATP + dTDP <=> ADP + dTTP (R02093, EC 2.7.4.6). Catalysed by nucleoside-diphosphate kinase: ndk, Q4V64_24535.

[Guanine ribonucleotide biosynthesis, IMP => GDP,GTP (module M00050, complete in this genome)]
(1) IMP => Xanthosine 5'-phosphate. IMP + NAD+ + H2O <=> Xanthosine 5'-phosphate + NADH + H+ (R01130, EC 1.1.1.205). Catalysed by IMP dehydrogenase: guaB (Q4V64_31650), Q4V64_31655.
(2) Xanthosine 5'-phosphate => GMP. ATP + Xanthosine 5'-phosphate + Ammonia <=> AMP + Diphosphate + GMP (R01230, EC 6.3.5.2). Catalysed by GMP synthase (glutamine-hydrolysing): guaA (Q4V64_31790). Alternatively: ATP + Xanthosine 5'-phosphate + L-Glutamine + H2O <=> AMP + Diphosphate + GMP + L-Glutamate (R01231, EC 6.3.5.2). Catalysed by GMP synthase (glutamine-hydrolysing): guaA.
(3) GMP <=> GDP. ATP + GMP <=> ADP + GDP (R00332, EC 2.7.4.8). Catalysed by guanylate kinase: gmk (Q4V64_09070).
(4) GDP <=> GTP. ATP + GDP <=> ADP + GTP (R00330, EC 2.7.4.6). Catalysed by nucleoside-diphosphate kinase: ndk, Q4V64_24535.

[Pyrimidine ribonucleotide biosynthesis, UMP => UDP/UTP,CDP/CTP (module M00052, complete in this genome)]
(1) UMP <=> UDP. ATP + UMP <=> ADP + UDP (R00158, EC 2.7.4.22). Catalysed by uridylate kinase: pyrH (Q4V64_37850).
(2) UDP <=> UTP. ATP + UDP <=> ADP + UTP (R00156, EC 2.7.4.6). Catalysed by nucleoside-diphosphate kinase: ndk, Q4V64_24535.
(3) UTP => CTP. ATP + UTP + Ammonia <=> ADP + Orthophosphate + CTP (R00571, EC 6.3.4.2). Catalysed by CTP synthase: Q4V64_10945. Alternatively: ATP + UTP + L-Glutamine + H2O <=> ADP + Orthophosphate + CTP + L-Glutamate (R00573, EC 6.3.4.2). Catalysed by CTP synthase: Q4V64_10945.
(4) CTP <=> CDP. ATP + CDP <=> ADP + CTP (R00570, EC 2.7.4.6). Catalysed by nucleoside-diphosphate kinase: ndk, Q4V64_24535.

[Adenine ribonucleotide biosynthesis, IMP => ADP,ATP (module M00049, complete in this genome)]
(1) IMP => N6-(1,2-Dicarboxyethyl)-AMP. GTP + IMP + L-Aspartate <=> GDP + Orthophosphate + N6-(1,2-Dicarboxyethyl)-AMP (R01135, EC 6.3.4.4). Catalysed by adenylosuccinate synthase: Q4V64_28550.
(2) N6-(1,2-Dicarboxyethyl)-AMP => AMP. N6-(1,2-Dicarboxyethyl)-AMP <=> Fumarate + AMP (R01083, EC 4.3.2.2). Catalysed by adenylosuccinate lyase: purB (Q4V64_07370).
(3) AMP <=> ADP. ATP + AMP <=> 2 ADP (R00127, EC 2.7.4.3). Catalysed by adenylate kinase: Q4V64_31310.
(4) ADP <=> ATP. ATP + NDP <=> ADP + Nucleoside triphosphate (R00331, EC 2.7.4.6). Catalysed by nucleoside-diphosphate kinase: ndk, Q4V64_24535.

[Adenine ribonucleotide degradation, AMP => Urate (module M00958, partly present)]
(1) AMP => IMP. Reaction R00181. No gene is listed for this step.
(2) IMP => Inosine. IMP + H2O <=> Inosine + Orthophosphate (R01126, EC 3.1.3.5). Catalysed by 5'-nucleotidase: Q4V64_06460, Q4V64_24115; 5'-nucleotidase: Q4V64_18865.
(3) From the substrate of step 1: AMP => Adenosine. AMP + H2O <=> Adenosine + Orthophosphate (R00183, EC 3.1.3.5). Catalysed by 5'-nucleotidase: Q4V64_06460, Q4V64_24115; 5'-nucleotidase: Q4V64_18865.
(4) Adenosine => Inosine. Adenosine + H2O <=> Inosine + Ammonia (R01560, EC 3.5.4.4). Catalysed by adenosine deaminase: Q4V64_31070, Q4V64_32770, add (Q4V64_38855), Q4V64_51875; purine-nucleoside/S-methyl-5'-thioadenosine phosphorylase / adenosine deaminase: pgeF (Q4V64_13040).
(5) Inosine <=> Hypoxanthine. Inosine + Orthophosphate <=> Hypoxanthine + alpha-D-Ribose 1-phosphate (R01863, EC 2.4.2.1). Catalysed by purine-nucleoside phosphorylase: Q4V64_32900; purine-nucleoside phosphorylase: deoD (Q4V64_06485); purine-nucleoside/S-methyl-5'-thioadenosine phosphorylase / adenosine deaminase: pgeF.
(6) Hypoxanthine => Xanthine. Reaction R01768 or R01769. No gene is listed for this step.
(7) Xanthine => Urate. Reaction R02103 or R02107. No gene is listed for this step.

[Guanine ribonucleotide degradation, GMP => Urate (module M00959, partly present)]
(1) GMP => Guanosine. GMP + H2O <=> Guanosine + Orthophosphate (R01227, EC 3.1.3.5). Catalysed by 5'-nucleotidase: Q4V64_06460, Q4V64_24115; 5'-nucleotidase: Q4V64_18865.
(2) Guanosine <=> Guanine. Guanosine + Orthophosphate <=> Guanine + alpha-D-Ribose 1-phosphate (R02147, EC 2.4.2.1). Catalysed by purine-nucleoside phosphorylase: Q4V64_32900; purine-nucleoside phosphorylase: deoD; purine-nucleoside/S-methyl-5'-thioadenosine phosphorylase / adenosine deaminase: pgeF.
(3) Guanine => Xanthine. Reaction R01676. No gene is listed for this step.
(4) Xanthine => Urate. Reaction R02103 or R02107. No gene is listed for this step.

[Further reactions]
Adenine <=> AMP. AMP + Diphosphate <=> Adenine + 5-Phospho-alpha-D-ribose 1-diphosphate (R00190, EC 2.4.2.7). Catalysed by adenine phosphoribosyltransferase: Q4V64_09275.
Adenine => Hypoxanthine. Adenine + H2O <=> Hypoxanthine + Ammonia (R01244, EC 3.5.4.2). Catalysed by adenine deaminase: Q4V64_16395.
Hypoxanthine => IMP. IMP + Diphosphate <=> Hypoxanthine + 5-Phospho-alpha-D-ribose 1-diphosphate (R01132, EC 2.4.2.8). Catalysed by hypoxanthine phosphoribosyltransferase: hpt (Q4V64_29650).
GMP => IMP. IMP + Ammonia + NADP+ <=> GMP + NADPH + H+ (R01134, EC 1.7.1.7). Catalysed by GMP reductase: Q4V64_09000.
dGTP => Deoxyguanosine. dGTP + H2O <=> Deoxyguanosine + Triphosphate (R01856, EC 3.1.5.1). Catalysed by dGTPase: Q4V64_15895.
dGMP => Deoxyguanosine. dGMP + H2O <=> Deoxyguanosine + Orthophosphate (R01968, EC 3.1.3.5). Catalysed by 5'-nucleotidase: Q4V64_06460, Q4V64_24115; 5'-nucleotidase: Q4V64_18865.
Deoxyguanosine <=> Guanine. Deoxyguanosine + Orthophosphate <=> Guanine + 2-Deoxy-D-ribose 1-phosphate (R01969, EC 2.4.2.1). Catalysed by purine-nucleoside phosphorylase: Q4V64_32900; purine-nucleoside phosphorylase: deoD.
Guanine => GMP. GMP + Diphosphate <=> Guanine + 5-Phospho-alpha-D-ribose 1-diphosphate (R01229, EC 2.4.2.8). Catalysed by hypoxanthine phosphoribosyltransferase: hpt.
dGMP <=> dGDP. ATP + dGMP <=> ADP + dGDP (R02090, EC 2.7.4.8). Catalysed by guanylate kinase: gmk.
Cytosine => Uracil. Cytosine + H2O <=> Uracil + Ammonia (R00974, EC 3.5.4.1). Catalysed by cytosine/creatinine deaminase: Q4V64_31035, Q4V64_34045; cytosine/creatinine deaminase: Q4V64_30360.
Uracil => UMP. UMP + Diphosphate <=> Uracil + 5-Phospho-alpha-D-ribose 1-diphosphate (R00966, EC 2.4.2.9). Catalysed by uracil phosphoribosyltransferase: upp (Q4V64_07120), upp (Q4V64_25150); pyrimidine operon attenuation protein / uracil phosphoribosyltransferase: pyrR (Q4V64_09115).
UMP => Uridine. UMP + H2O <=> Uridine + Orthophosphate (R00963, EC 3.1.3.5). Catalysed by 5'-nucleotidase: Q4V64_06460, Q4V64_24115; 5'-nucleotidase: Q4V64_18865.
Uridine => UMP. ATP + Uridine <=> ADP + UMP (R00964, EC 2.7.1.48). Catalysed by uridine kinase: Q4V64_32810.
Uridine => UMP. GTP + Uridine <=> GDP + UMP (R00968, EC 2.7.1.48). Catalysed by uridine kinase: Q4V64_32810.
CMP => Cytidine. CMP + H2O <=> Cytidine + Orthophosphate (R00511, EC 3.1.3.5). Catalysed by 5'-nucleotidase: Q4V64_06460, Q4V64_24115; 5'-nucleotidase: Q4V64_18865.
Cytidine => CMP. ATP + Cytidine <=> ADP + CMP (R00513, EC 2.7.1.48). Catalysed by uridine kinase: Q4V64_32810.
CMP <=> CDP. ATP + CMP <=> ADP + CDP (R00512, EC 2.7.4.25). Catalysed by CMP/dCMP kinase: cmk (Q4V64_10880).
Cytidine => CMP. GTP + Cytidine <=> GDP + CMP (R00517, EC 2.7.1.48). Catalysed by uridine kinase: Q4V64_32810.
Cytidine => Uridine. Cytidine + H2O <=> Uridine + Ammonia (R01878, EC 3.5.4.5). Catalysed by cytidine deaminase: Q4V64_32725.
dUMP => dUDP. ATP + dUMP <=> ADP + dUDP (R02098, EC 2.7.4.9). Catalysed by dTMP kinase: tmk.
dUMP => Deoxyuridine. dUMP + H2O <=> Deoxyuridine + Orthophosphate (R02102, EC 3.1.3.5). Catalysed by 5'-nucleotidase: Q4V64_06460, Q4V64_24115; 5'-nucleotidase: Q4V64_18865.
Deoxyuridine => dUMP. ATP + Deoxyuridine <=> ADP + dUMP (R02099, EC 2.7.1.21). Catalysed by thymidine kinase: Q4V64_39060.
dCMP => Deoxycytidine. dCMP + H2O <=> Deoxycytidine + Orthophosphate (R01664, EC 3.1.3.5). Catalysed by 5'-nucleotidase: Q4V64_06460, Q4V64_24115; 5'-nucleotidase: Q4V64_18865.
dCMP <=> dCDP. ATP + dCMP <=> ADP + dCDP (R01665, EC 2.7.4.25). Catalysed by CMP/dCMP kinase: cmk.
Deoxycytidine => Deoxyuridine. Deoxycytidine + H2O <=> Deoxyuridine + Ammonia (R02485, EC 3.5.4.5). Catalysed by cytidine deaminase: Q4V64_32725.
dCTP => dUTP. dCTP + H2O <=> dUTP + Ammonia (R02325, EC 3.5.4.13). Catalysed by dCTP deaminase: dcd (Q4V64_28170).
dTMP => Thymidine. dTMP + H2O <=> Thymidine + Orthophosphate (R01569, EC 3.1.3.5). Catalysed by 5'-nucleotidase: Q4V64_06460, Q4V64_24115; 5'-nucleotidase: Q4V64_18865.
Thymidine => dTMP. ATP + Thymidine <=> ADP + dTMP (R01567, EC 2.7.1.21). Catalysed by thymidine kinase: Q4V64_39060.
Thymidine <=> Thymine. Thymidine + Orthophosphate <=> Thymine + 2-Deoxy-D-ribose 1-phosphate (R01570, EC 2.4.2.4). Catalysed by thymidine phosphorylase: Q4V64_32730.
dTTP => dTMP. dTTP + H2O <=> dTMP + Diphosphate (R11323, EC 3.6.1.-). Catalysed by nucleoside triphosphate pyrophosphatase: Q4V64_32935.
Adenosine <=> AMP. ATP + Adenosine <=> ADP + AMP (R00185, EC 2.7.1.20). Catalysed by adenosine kinase: Q4V64_13435, Q4V64_43010.
Adenosine <=> Adenine. Adenosine + Orthophosphate <=> Adenine + alpha-D-Ribose 1-phosphate (R01561, EC 2.4.2.1). Catalysed by purine-nucleoside phosphorylase: Q4V64_32900; purine-nucleoside phosphorylase: deoD; purine-nucleoside/S-methyl-5'-thioadenosine phosphorylase / adenosine deaminase: pgeF.
Xanthine => Xanthosine 5'-phosphate. Xanthosine 5'-phosphate + Diphosphate <=> Xanthine + 5-Phospho-alpha-D-ribose 1-diphosphate (R02142, EC 2.4.2.8). Catalysed by hypoxanthine phosphoribosyltransferase: hpt.
Xanthosine 5'-phosphate => Xanthosine. Xanthosine 5'-phosphate + H2O <=> Xanthosine + Orthophosphate (R02719, EC 3.1.3.5). Catalysed by 5'-nucleotidase: Q4V64_06460, Q4V64_24115; 5'-nucleotidase: Q4V64_18865.
Xanthosine <=> Xanthine. Xanthosine + Orthophosphate <=> Xanthine + alpha-D-Ribose 1-phosphate (R02297, EC 2.4.2.1). Catalysed by purine-nucleoside phosphorylase: Q4V64_32900; purine-nucleoside phosphorylase: deoD.
UTP => UMP. UTP + H2O <=> UMP + Diphosphate (R00662, EC 3.6.1.-). Catalysed by nucleoside triphosphate pyrophosphatase: Q4V64_32935.
CTP => CMP. CTP + H2O <=> CMP + Diphosphate (R00515, EC 3.6.1.-). Catalysed by nucleoside triphosphate pyrophosphatase: Q4V64_32935.
XTP => Xanthosine 5'-phosphate. XTP + H2O <=> Xanthosine 5'-phosphate + Diphosphate (R02720, EC 3.6.1.66). Catalysed by XTP/dITP diphosphohydrolase: rdgB (Q4V64_19395).
dIDP <=> dITP. ATP + dIDP <=> ADP + dITP (R03530, EC 2.7.4.6). Catalysed by nucleoside-diphosphate kinase: ndk, Q4V64_24535.
dITP => 2'-Deoxyinosine 5'-phosphate. dITP + H2O <=> 2'-Deoxyinosine 5'-phosphate + Diphosphate (R03531, EC 3.6.1.66). Catalysed by XTP/dITP diphosphohydrolase: rdgB.
2'-Deoxyinosine 5'-phosphate => Deoxyinosine. 2'-Deoxyinosine 5'-phosphate + H2O <=> Deoxyinosine + Orthophosphate (R12958, EC 3.1.3.5). Catalysed by 5'-nucleotidase: Q4V64_06460, Q4V64_24115; 5'-nucleotidase: Q4V64_18865.
Deoxyinosine <=> Hypoxanthine. Deoxyinosine + Orthophosphate <=> Hypoxanthine + 2-Deoxy-D-ribose 1-phosphate (R02748, EC 2.4.2.1). Catalysed by purine-nucleoside phosphorylase: Q4V64_32900; purine-nucleoside phosphorylase: deoD.
IDP <=> ITP. ATP + IDP <=> ADP + ITP (R00722, EC 2.7.4.6). Catalysed by nucleoside-diphosphate kinase: ndk, Q4V64_24535.
dAMP <=> dADP. ATP + dAMP <=> ADP + dADP (R01547, EC 2.7.4.3). Catalysed by adenylate kinase: Q4V64_31310.
dAMP => Deoxyadenosine. dAMP + H2O <=> Deoxyadenosine + Orthophosphate (R02088, EC 3.1.3.5). Catalysed by 5'-nucleotidase: Q4V64_06460, Q4V64_24115; 5'-nucleotidase: Q4V64_18865.
Deoxyadenosine => Deoxyinosine. Deoxyadenosine + H2O <=> Deoxyinosine + Ammonia (R02556, EC 3.5.4.4). Catalysed by adenosine deaminase: Q4V64_31070, Q4V64_32770, add, Q4V64_51875.
Deoxyadenosine <=> Adenine. Deoxyadenosine + Orthophosphate <=> Adenine + 2-Deoxy-D-ribose 1-phosphate (R02557, EC 2.4.2.1). Catalysed by purine-nucleoside phosphorylase: Q4V64_32900; purine-nucleoside phosphorylase: deoD.

[Modules complete in this genome]
Adenine ribonucleotide biosynthesis, IMP => ADP,ATP (M00049)
Guanine ribonucleotide biosynthesis, IMP => GDP,GTP (M00050)
Pyrimidine ribonucleotide biosynthesis, UMP => UDP/UTP,CDP/CTP (M00052)
Deoxyribonucleotide biosynthesis, ADP/GDP/CDP/UDP => dATP/dGTP/dCTP/dUTP (M00053)
Pyrimidine deoxyribonucleotide biosynthesis, UDP => dTTP (M00938)
